Generated by homology with MetaCyc database (JunGeng/Microbiota-D3): palmitate biosynthesis II (bacteria and plants)
Organism: Pseudocoprococcus catus
8 reactions and 3 genes.

- 3-oxohexadecanoyl-acp + NADPH + H+ => NADP+ + O-(S-3R-hydroxyhexadecanoylpantetheine-4'-phosphoryl)-L-serine residue in the system. (R)-3-hydroxypalmitoyl-[acyl-carrier-protein]:NADP+ oxidoreductase;(R)-3-hydroxypalmitoyl-[acp] reductase (EC 2.3.1.86, 2.3.1.85, 1.1.1.100), encoded by WP_015512627.1.
- 3-Oxohexanoyl-[acp] + NADPH + H+ => NADP+ + D-3-Hydroxyhexanoyl-[acp] in the system. (R)-3-hydroxyhexanoyl-[acyl-carrier-protein]:NADP+ oxidoreductase;(R)-3-hydroxyhexanoyl-[acp] reductase (EC 2.3.1.86, 2.3.1.85, 1.1.1.100), encoded by WP_015512627.1.
- Acetoacetyl-ACP + NADPH + H+ => Beta-3-hydroxybutyryl-ACPs + NADP+ in the system. acetoacetyl-[acp] reductase;acetoacyl-[acp] reductase;acetoacetyl-[acyl-carrier-protein]:NADPH+ oxidoreductase;acetoacetyl-[acyl-carrier protein] reductase;3-oxoacyl-[acyl-carrier-protein] reductase (EC 2.3.1.86, 2.3.1.85, 1.1.1.100), encoded by WP_015512627.1 or WP_015514645.1.
- 3-oxododecanoyl-acp + NADPH + H+ => NADP+ + D-3-Hydroxydodecanoyl-[acp] in the system. (R)-3-hydroxydodecanoyl-[acp] reductase;(R)-3-hydroxydodecanoyl-[acyl-carrier-protein]:NADP+ oxidoreductase (EC 2.3.1.86, 2.3.1.85, 1.1.1.100), encoded by WP_015512627.1.
- 3-oxodecanoyl-acp + NADPH + H+ => (R)-3-Hydroxydecanoyl-[acyl-carrier protein] + NADP+ in the system. (R)-3-hydroxydecanoyl-[acp] reductase;(R)-3-hydroxydecanoyl-[acyl-carrier-protein]:NADP+ oxidoreductase (EC 2.3.1.86, 2.3.1.85, 1.1.1.100), encoded by WP_015512627.1.
- (R)-3-Hydroxydecanoyl-[acyl-carrier protein] => O-(S-2E-decenoylpantetheine-4'-phosphoryl)-L-serine residue + H2O in the system. (R)3-hydroxydecenoyl-[acp]-[acyl-carrier protein]hydro-lyase (trans-Delta2-decenoyl-[acyl-carrier-protein]-forming);(R)-3-hydroxydecanoyl-[acp] dehydratase;(3R)-3-hydroxydecanoyl-[acyl-carrier protein] dehydratase;3-hydroxydecanoyl-[acp] dehydrase;(3R)-3-hydroxydecanoyl-[acp] dehydratase;3-hydroxydecanoyl-[acyl-carrier-protein] dehydratase (EC 2.3.1.86, 2.3.1.85, 4.2.1.59), encoded by WP_015514642.1.
- 3-oxooctanoyl-acp + NADPH + H+ => 3-Hydroxy-octanoyl-ACPs + NADP+ in the system. (R)-3-hydroxyoctanoyl-[acyl-carrier-protein]:NADP+ oxidoreductase;(R)-3-hydroxyoctanoyl-[acp] reductase (EC 2.3.1.86, 2.3.1.85, 1.1.1.100), encoded by WP_015512627.1.
- 3-oxotetradecanoyl-acp + NADPH + H+ => NADP+ + HMA in the system. (R)-3-hydroxymyristoyl-[acp] reductase;(R)-3-hydroxymyristoyl-[acyl-carrier-protein]:NADP+ oxidoreductase (EC 2.3.1.86, 2.3.1.85, 1.1.1.100), encoded by WP_015512627.1.